A KEGG organism pathway
Organism: Escherichia coli 55989 (EAEC) (Prokaryotes > Bacteria > Enterobacteria > Escherichia)
The steps and any description are KEGG's general ones. This genome's genes are matched to them by orthology.

Genes
* E (EC55989_0796): Major head coat protein from bacteriophage origin [K26961]
* D (EC55989_0795): Head decoration protein from bacteriophage origin [K26962]
* C (EC55989_0794): Minor capsid protein C from bacteriophage origin [K21511; EC 3.4.21.-]
* B (EC55989_0793): Portal protein; minor capsid protein [Contains: Protein B*] from bacteriophage origin [K26963]
* W (EC55989_0792): Head-to-tail joining protein W (gpW) from bacteriophage origin [K26964]
* A (EC55989_0790): Terminase large subunit from bacteriophage origin [K21512; EC 3.1.21.4]
* nohB (EC55989_0789): DNA packaging protein; DLP12 prophage [K22014]
* fI (EC55989_0797): DNA packaging protein from bacteriophage origin [K26965]
* fII (EC55989_0798): Tail attachment protein (Minor capsid protein FII) from bacteriophage origin [K26966]
* EC55989_0799: Minor tail protein Z (GpZ) [K26967]
* EC55989_0800: Minor tail protein U [K26968]
* EC55989_1399: Minor tail protein U [K26968]
* EC55989_0801: Major tail protein V [K26969]
* EC55989_1068: Major tail protein V [K26969]
* EC55989_1400: Major tail protein V [K26969]
* EC55989_0802: Minor tail protein G [K26970]
* EC55989_1069: Minor tail protein G [K26970]
* EC55989_1401: Minor tail protein G [K26970]
* EC55989_0803: Minor tail protein T [K26971]
* EC55989_1402: Minor tail protein T [K26971]
* EC55989_0804: Minor tail protein precursor H [K26972]
* EC55989_1071: Minor tail protein precursor H [K26972]
* EC55989_1403: Minor tail protein precursor H [K26972]
* EC55989_0805: Minor tail protein M [K26973]
* EC55989_1072: Minor tail protein M [K26973]
* EC55989_1405: Minor tail protein M [K26973]
* EC55989_0806: Minor tail protein L [K26974]
* EC55989_1073: Minor tail protein L [K26974]
* EC55989_1406: Minor tail protein L [K26974]
* EC55989_1696: Minor tail protein L [K26974]
* EC55989_0807: putative tail fiber component K of prophage [K26975]
* EC55989_1074: putative tail fiber component K of prophage [K26975]
* EC55989_1407: tail fiber component K [K26975]
* EC55989_1695: putative tail fiber component K of prophage [K26975]
* EC55989_0808: Tail assembly protein I [K26976]
* EC55989_1075: Tail assembly protein I [K26976]
* EC55989_1408: Tail assembly protein I [K26976]
* EC55989_1694: Tail assembly protein I from putative prophage [K26976]
* EC55989_1076: Host specificity protein J [K26977]
* EC55989_1693: Host specificity protein J [K26977]
* tfaQ (EC55989_0812): putative tail fibre chaperone; Qin prophage [K26980]

The pathway described above: Virion - Bacteriophage lambda - Escherichia coli 55989 (EAEC)
KEGG pathway eck03258
Class: Genetic Information Processing > Information processing in viruses
